Galactose metabolism in Parahaemophilus parainfluenzae
Subsystem of 729.347 (emmamglass/Bacterial_Pathogens_GENRE_Database), a genome-scale metabolic model of Parahaemophilus parainfluenzae. It holds 11 reactions and 7 genes.
The model file names no subsystems; reactions are grouped by the subsystem or pathway that their identifiers have in BiGG, VMH, KEGG or MetaCyc, so a group may be only a fragment of its pathway.
Identifiers like hpr:PARA_01330 are KEGG genes, often of other species, which seem to stand in for this genome's matching genes.

1. 4-epimerase, EC 5.1.3.2
   UDP-glucose ⇌ UDP-galactose  (cytosol)
   Genes: hpr:PARA_01330 or nhl:Nhal_3621

2. UDPglucose:alpha-D-galactose-1-phosphate uridylyltransferase, EC 2.7.7.12
   D-Galactose 1-phosphate + UDP-glucose ⇌ UDP-galactose + Glucose-1-phosphate  (cytosol)
   Genes: hpr:PARA_11190

3. UDP-D-galactopyranose furanomutase, EC 5.4.99.9
   UDP-galactose ⇌ UDP-D-galacto-1,4-furanose  (cytosol)
   Genes: msu:MS0661

4. Stachyose Fructohydrolase, EC 3.2.1.26
   Stachyose + H2O ⇌ Manninotriose + D-Fructose  (cytosol)
   Genes: hpr:PARA_15170

5. Sucrose Alpha-Glucohydrolase, EC 3.2.1.10, 3.2.1.20, 3.2.1.26
   H2O + Sucrose ⇌ D-Fructose + ALPHA-D-GLUCOSE  (cytosol)
   Genes: hpr:PARA_15170

6. Raffinose Fructohydrolase, EC 3.2.1.26
   Melitose + H2O ⇌ Melibiose + D-Fructose  (cytosol)
   Genes: hpr:PARA_15170

7. CTP:D-Tagatose 6-phosphate 1-phosphotransferase, EC 2.7.1.11
   D-Tagatose 6-phosphate + CTP ⇌ D-Tagatose 1,6-biphosphate + H+ + CDP  (cytosol)
   Genes: hpr:PARA_09800

8. ITP:D-Tagatose 6-phosphate 1-phosphotransferase, EC 2.7.1.11
   ITP + D-Tagatose 6-phosphate ⇌ H+ + IDP + D-Tagatose 1,6-biphosphate  (cytosol)
   Genes: hpr:PARA_09800

9. UTP:D-Tagatose 6-phosphate 1-phosphotransferase, EC 2.7.1.11
   UTP + D-Tagatose 6-phosphate ⇌ UDP + H+ + D-Tagatose 1,6-biphosphate  (cytosol)
   Genes: hpr:PARA_09800

10. ATP:D-tagatose-6-phosphate 1-phosphotransferase, EC 2.7.1.11, 2.7.1.144, 2.7.1.56
   ATP + D-Tagatose 6-phosphate ⇌ ADP + H+ + D-Tagatose 1,6-biphosphate  (cytosol)
   Genes: hpr:PARA_09800

11. ATP:D-galactose 1-phosphotransferase, EC 2.7.1.6
   Galactose + ATP ⇌ ADP + H+ + D-Galactose 1-phosphate  (cytosol)
   Genes: hpr:PARA_11200

Genes: hpr:PARA_01330, nhl:Nhal_3621, hpr:PARA_15170, hpr:PARA_11190, msu:MS0661, hpr:PARA_09800, hpr:PARA_11200